Peptide metabolism in an organism or community that the file does not name
Subsystem of NparisiiERTm1 (maureencarey/paradigm), a genome-scale metabolic model of an organism or community that the file does not name. It holds 6 reactions.
The model file names no subsystems; reactions are grouped by the subsystem or pathway that their identifiers have in BiGG, VMH, KEGG or MetaCyc, so a group may be only a fragment of its pathway.

1. Metabolism (Formation/Degradation) of TyrPhetyr
   2 H2O + Tyrosyl-Phenylalanyl-Tyrosine -> L-Phenylalanine + 2 L-Tyrosine  (cytoplasm)

2. Metabolism (Formation/Degradation) of ProProPro
   2 H2O + Prolyl-Prolyl-Proline -> 3 L-Proline  (cytoplasm)

3. Metabolism (Formation/Degradation) of PhePheThr
   2 H2O + Phenylalanyl-Phenylalaninyl-Threonine -> 2 L-Phenylalanine + L-Threonine  (cytoplasm)

4. Metabolism (Formation/Degradation) of ThrtyrMet
   2 H2O + Threonyl-Tyrosyl-Methionine -> L-Methionine + L-Threonine + L-Tyrosine  (cytoplasm)

5. Metabolism (Formation/Degradation) of TrpThrtyr
   2 H2O + Tryptophanyl-Threonyl-Tyrosine -> L-Threonine + L-Tryptophan + L-Tyrosine  (cytoplasm)

6. Metabolism (Formation/Degradation) of MetTrpPhe
   2 H2O + Methionyl-Tryptophanyl-Phenylalanine -> L-Methionine + L-Phenylalanine + L-Tryptophan  (cytoplasm)